One subsystem of Faecalibacterium prausnitzii A2-165 (pvilaca/metabolicmodels), a genome-scale metabolic model of Faecalibacterium prausnitzii: 21 reactions.

1. acetylornithine transaminase, EC 2.6.1.11
   2-Oxoglutarate + N2-Acetyl-L-ornithine <=> L-Glutamate + N-Acetyl-L-glutamate 5-semialdehyde  (cytosol)

2. N-acetylglutamate synthase, EC 2.3.1.1
   Acetyl-CoA + L-Glutamate => H+ + CoA + N-Acetyl-L-Glutamate  (cytosol)

3. Succinylornithine transaminase, EC 2.3.1.35
   L-Glutamate + N2-Acetyl-L-ornithine <=> Ornithine + N-Acetyl-L-Glutamate  (cytosol)

4. ornithine carbamoyltransferase, EC 2.1.3.3
   Carbamoyl phosphate + Ornithine <=> H+ + Phosphate + L-Citrulline  (cytosol)

5. argininosuccinate synthase, EC 6.3.4.5
   ATP + L-Aspartate + L-Citrulline => H+ + Diphosphate + AMP + N(omega)-(L-Arginino)succinate  (cytosol)

6. argininosuccinate lyase, EC 4.3.2.1
   N(omega)-(L-Arginino)succinate <=> Fumarate + L-Arginine  (cytosol)

7. acetylglutamate kinase, EC 2.7.2.8
   ATP + N-Acetyl-L-Glutamate => ADP + N-Acetyl-L-glutamyl 5-phosphate  (cytosol)

8. N-acetyl-g-glutamyl-phosphate reductase, EC 1.2.1.38
   Phosphate + NADP+ + N-Acetyl-L-glutamate 5-semialdehyde <=> H+ + NADPH + N-Acetyl-L-glutamyl 5-phosphate  (cytosol)

9. glutamate 5-kinase, EC 2.7.2.11
   ATP + L-Glutamate => ADP + L-Glutamate 5-phosphate  (cytosol)

10. glutamate-5-semialdehyde dehydrogenase, EC 1.2.1.41
   H+ + NADPH + L-Glutamate 5-phosphate => Phosphate + NADP+ + L-Glutamate 5-semialdehyde  (cytosol)

11. L-glutamate 5-semialdehyde dehydratase (spontaneous)
   L-Glutamate 5-semialdehyde => H+ + H2O + 1-Pyrroline-5-carboxylate  (cytosol)

12. pyrroline-5-carboxylate reductase, EC 1.5.1.2
   2 H+ + NADPH + 1-Pyrroline-5-carboxylate => L-Proline + NADP+  (cytosol)

13. 4-hydroxyglutamate transaminase
   2-Oxoglutarate + Erythro-4-hydroxy-L-Glutamate <=> L-Glutamate + D-4-hydroxy-2-Oxoglutarate  (cytosol)

14. agmatinase, EC 3.5.3.11
   H2O + Agmatine => Putrescine + Urea  (cytosol)

15. spermidine synthase, EC 2.5.1.16
   Putrescine + S-Adenosylmethioninamine => H+ + Spermidine + 5-Methylthioadenosine  (cytosol)

16. Spermidine acetyltransferase, EC 2.3.1.57
   Acetyl-CoA + Spermidine => H+ + CoA + N1-Acetylspermidine  (cytosol)

17. Spermidine acetyltransferase (N8), EC 2.3.1.57
   Acetyl-CoA + Spermidine => H+ + CoA + N8-Acetylspermidine  (cytosol)

18. carbamoyl-phosphate synthase (glutamine-hydrolysing), EC 6.3.5.5
   2 ATP + H2O + L-Glutamine + Bicarbonate => 2 ADP + 2 H+ + Phosphate + L-Glutamate + Carbamoyl phosphate  (cytosol)

19. Pyrroline-5-carboxylate reductase, EC 1.5.1.2
   NADPH + L-1-pyrroline-3-hydroxy-5-carboxylate => NADP+ + trans-4-hydroxy-L-proline  (cytosol)

20. Pyrroline-5-carboxylate reductase, EC 1.5.1.2
   NADH + L-1-pyrroline-3-hydroxy-5-carboxylate => NAD+ + trans-4-hydroxy-L-proline  (cytosol)

21. spermidine transport via ABC system (periplasm), EC 3.6.3.31
   ATP [cytosol] + H2O [cytosol] + Spermidine [extraorganism] => ADP [cytosol] + H+ [cytosol] + Phosphate [cytosol] + Spermidine [cytosol]

Subsystem: Arginine and Proline